Test_Vnatri (27410/group-assignment-2021-Group-69420-lycopene-production-in-S.cerevisiae): Tyrosine, Tryptophan, and Phenylalanine Metabolism
Organism: an organism or community that the file does not name
22 reactions and 29 genes.
The model file names no subsystems; reactions are grouped by the subsystem or pathway that their identifiers have in BiGG, VMH, KEGG or MetaCyc, so a group may be only a fragment of its pathway.

1. 3-deoxy-D-arabino-heptulosonate 7-phosphate synthetase, EC 2.5.1.54
   D-Erythrose 4-phosphate + H2O + Phosphoenolpyruvate → 2-Dehydro-3-deoxy-D-arabino-heptonate 7-phosphate + Phosphate  (cytosol)
   Genes: WP_014233807.1 or WP_020333311.1 or WP_020335936.1

2. 3-dehydroquinate synthase, EC 4.2.3.4
   2-Dehydro-3-deoxy-D-arabino-heptonate 7-phosphate → 3-Dehydroquinate + Phosphate  (cytosol)
   Genes: WP_020334612.1

3. 3-dehydroquinate dehydratase, irreversible, EC 4.2.1.10
   3-Dehydroquinate → 3-Dehydroshikimate + H2O  (cytosol)
   Genes: WP_014233259.1 or WP_020334239.1

4. Shikimate dehydrogenase, EC 1.1.1.282
   3-Dehydroshikimate + H+ + NADPH ⇌ NADP+ + Shikimate  (cytosol)
   Genes: WP_020333538.1 or WP_020334240.1

5. Shikimate kinase, EC 2.7.1.71
   ATP + Shikimate → ADP + H+ + Shikimate 5-phosphate  (cytosol)
   Genes: WP_014233147.1

6. 3-phosphoshikimate 1-carboxyvinyltransferase, EC 2.5.1.19
   Phosphoenolpyruvate + Shikimate 5-phosphate ⇌ 5-O-(1-Carboxyvinyl)-3-phosphoshikimate + Phosphate  (cytosol)
   Genes: WP_014231325.1

7. Chorismate synthase, EC 4.2.3.5
   5-O-(1-Carboxyvinyl)-3-phosphoshikimate → Chorismate + Phosphate  (cytosol)
   Genes: WP_014232622.1

8. Anthranilate synthase, EC 4.1.3.27
   Chorismate + L-Glutamine → Anthranilate + L-Glutamate + H+ + Pyruvate  (cytosol)
   Genes: WP_014233193.1 or WP_020334221.1 or WP_020335571.1 or (WP_020335570.1 and WP_020335571.1)

9. Anthranilate phosphoribosyltransferase, EC 2.4.2.18
   Anthranilate + 5-Phospho-alpha-D-ribose 1-diphosphate → Diphosphate + N-(5-Phospho-D-ribosyl)anthranilate  (cytosol)
   Genes: WP_020334956.1 or WP_020335571.1

10. Phosphoribosylanthranilate isomerase (irreversible), EC 5.3.1.24
   N-(5-Phospho-D-ribosyl)anthranilate → 1-(2-Carboxyphenylamino)-1-deoxy-D-ribulose 5-phosphate  (cytosol)
   Genes: WP_020335572.1

11. Indole-3-glycerol-phosphate synthase, EC 4.1.1.48
   1-(2-Carboxyphenylamino)-1-deoxy-D-ribulose 5-phosphate + H+ → C'-(3-Indolyl)-glycerol 3-phosphate + CO2 + H2O  (cytosol)
   Genes: WP_020335572.1

12. Tryptophan synthase (indoleglycerol phosphate), EC 4.2.1.20
   C'-(3-Indolyl)-glycerol 3-phosphate + L-Serine → Glyceraldehyde 3-phosphate + H2O + L-Tryptophan  (cytosol)
   Genes: WP_217999032.1 or (WP_014232411.1 and WP_020335573.1)

13. Tryptophanase (L-tryptophan), EC 4.1.99.1
   H2O + L-Tryptophan ⇌ Indole + Ammonium + Pyruvate  (cytosol)
   Genes: WP_020333497.1

14. Tryptophan synthase (indole), EC 4.2.1.20
   Indole + L-Serine → H2O + L-Tryptophan  (cytosol)
   Genes: WP_217999032.1 or (WP_014232411.1 and WP_020335573.1)

15. Tryptophan synthase (indoleglycerol phosphate), EC 4.2.1.20
   C'-(3-Indolyl)-glycerol 3-phosphate → Glyceraldehyde 3-phosphate + Indole  (cytosol)
   Genes: WP_217999032.1 or (WP_014232411.1 and WP_020335573.1)

16. Phenylalanine transaminase, EC 2.6.1.9
   2-Oxoglutarate + L-Phenylalanine ⇌ L-Glutamate + Phenylpyruvate  (cytosol)
   Genes: WP_014232358.1 or WP_020335346.1 or WP_024372629.1 or WP_024372863.1 or WP_031334744.1

17. Tyrosine transaminase, EC 2.6.1.1, 2.6.1.5, 2.6.1.57
   2-Oxoglutarate + L-Tyrosine ⇌ 3-(4-Hydroxyphenyl)pyruvate + L-Glutamate  (cytosol)
   Genes: WP_014232358.1 or WP_024372863.1 or WP_031334744.1

18. Indolepyruvate ferredoxin oxidoreductase (hydroxyphenylpyvurate)
   3-(4-Hydroxyphenyl)pyruvate + CoA + Ferredoxin (oxidized form 4:2) ⇌ CO2 + H+ + 4 Hydroxyphenylacetyl CoA C29H42N7O18P3S + Ferredoxin (reduced form 4:2)  (cytosol)
   Genes: WP_014231265.1

19. Indolepyruvate ferredoxin oxidoreductase (phenylpyvurate)
   CoA + Phenylpyruvate + Ferredoxin (oxidized form 4:2) ⇌ CO2 + H+ + Phenylacetyl-CoA + Ferredoxin (reduced form 4:2)  (cytosol)
   Genes: WP_014231265.1

20. Chorismate mutase, EC 5.4.99.5
   Chorismate → Prephenate  (cytosol)
   Genes: WP_014230880.1 or WP_020335942.1

21. Prephenate dehydrogenase, EC 1.3.1.12
   NAD+ + Prephenate → 3-(4-Hydroxyphenyl)pyruvate + CO2 + NADH  (cytosol)
   Genes: WP_014230880.1

22. Prephenate dehydratase, EC 4.2.1.91
   H+ + Prephenate → CO2 + H2O + Phenylpyruvate  (cytosol)
   Genes: WP_020335942.1